Transport in [Firmicutes] bacterium CIM:MAG 721 / [Bacillus] sp. CAG:988 (metagenomic species pangenome msp_1187)
Subsystem of Gut microbiome atlas model msp_1187, a genome-scale metabolic model of [Firmicutes] bacterium CIM:MAG 721 / [Bacillus] sp. CAG:988 (metagenomic species pangenome msp_1187). It holds 128 reactions.
The model file names no subsystems; reactions are grouped by the subsystem or pathway that their identifiers have in BiGG, VMH, KEGG or MetaCyc, so a group may be only a fragment of its pathway.

reaction | equation | compartment | EC | gene rule | PMID
t_Cl | Cl- [boundary] <=> Cl- [cytosol] | several | - | - | -
t_Sulfate | Sulfate [boundary] <=> Sulfate [cytosol] | several | - | - | -
t_Cu2+ | Cu2+ [boundary] <=> Cu2+ [cytosol] | several | - | - | -
t_Mg | Mg [boundary] <=> Mg [cytosol] | several | - | - | -
t_Ca2+ | Ca2+ [boundary] <=> Ca2+ [cytosol] | several | - | - | -
t_NH3 | NH3 [boundary] <=> NH3 [cytosol] | several | - | - | -
t_H2O | H2O [boundary] <=> H2O [cytosol] | several | - | - | -
t_Biomass | Biomass [boundary] <=> Biomass [cytosol] | several | - | - | -
t_D-Lactate | D-Lactate [boundary] <=> D-Lactate [cytosol] | several | - | - | -
t_Formate | Formate [boundary] <=> Formate [cytosol] | several | - | - | -
t_H2 | H2 [boundary] <=> H2 [cytosol] | several | - | - | -
t_L-Lactate | L-Lactate [boundary] <=> L-Lactate [cytosol] | several | - | - | -
t_Phosphate | Phosphate [boundary] <=> Phosphate [cytosol] | several | - | - | -
t_Propionate | Propionate [boundary] <=> Propionate [cytosol] | several | - | - | -
t_O2 | O2 [boundary] <=> O2 [cytosol] | several | - | - | -
t_D-Glucose | D-Glucose [boundary] <=> D-Glucose [cytosol] | several | - | - | -
t_CO2 | CO2 [boundary] <=> CO2 [cytosol] | several | - | - | -
t_Acetate | Acetate [boundary] <=> Acetate [cytosol] | several | - | - | -
t_Succinate | Succinate [boundary] <=> Succinate [cytosol] | several | - | - | -
t_(S,S)-2,3-Butanediol | (S,S)-2,3-Butanediol [boundary] <=> (S,S)-2,3-Butanediol [cytosol] | several | - | - | -
t_H2S | H2S [boundary] <=> H2S [cytosol] | several | - | - | -
t_Fe2 | Fe2+ [boundary] <=> Fe2+ [cytosol] | several | - | - | -
t_fe3 | fe3 [boundary] <=> fe3 [cytosol] | several | - | - | -
t_Adenosine | Adenosine [boundary] <=> Adenosine [cytosol] | several | - | - | -
t_AMP | AMP [boundary] <=> AMP [cytosol] | several | - | - | -
t_Choline | Choline [boundary] <=> Choline [cytosol] | several | - | - | -
t_Cytidine | Cytidine [boundary] <=> Cytidine [cytosol] | several | - | - | -
t_Cytosine | Cytosine [boundary] <=> Cytosine [cytosol] | several | - | - | -
t_DAlanine | D-Alanine [boundary] <=> D-Alanine [cytosol] | several | - | - | -
t_Deoxyadenosine | Deoxyadenosine [boundary] <=> Deoxyadenosine [cytosol] | several | - | - | -
t_Deoxycytidine | Deoxycytidine [boundary] <=> Deoxycytidine [cytosol] | several | - | - | -
t_Deoxyguanosine | Deoxyguanosine [boundary] <=> Deoxyguanosine [cytosol] | several | - | - | -
t_Deoxyinosine | Deoxyinosine [boundary] <=> Deoxyinosine [cytosol] | several | - | - | -
t_Deoxyuridine | Deoxyuridine [boundary] <=> Deoxyuridine [cytosol] | several | - | - | -
t_DRibose | D-Ribose [boundary] <=> D-Ribose [cytosol] | several | - | - | -
t_Glycerol | Glycerol [boundary] <=> Glycerol [cytosol] | several | - | - | -
t_GSH | GSH [boundary] <=> GSH [cytosol] | several | - | - | -
t_Guanine | Guanine [boundary] <=> Guanine [cytosol] | several | - | - | -
t_H2S2O3 | H2S2O3 [boundary] <=> H2S2O3 [cytosol] | several | - | - | -
t_Heme | Heme [boundary] <=> Heme [cytosol] | several | - | - | -
t_Homocysteine | Homocysteine [boundary] <=> Homocysteine [cytosol] | several | - | - | -
t_HYXN | HYXN [boundary] <=> HYXN [cytosol] | several | - | - | -
t_Inosine | Inosine [boundary] <=> Inosine [cytosol] | several | - | - | -
t_LAlanine | L-Alanine [boundary] <=> L-Alanine [cytosol] | several | - | - | -
t_LArabinose | L-Arabinose [boundary] <=> L-Arabinose [cytosol] | several | - | - | -
t_LArginine | L-Arginine [boundary] <=> L-Arginine [cytosol] | several | - | - | -
t_LAsparagine | L-Asparagine [boundary] <=> L-Asparagine [cytosol] | several | - | - | -
t_LAspartate | L-Aspartate [boundary] <=> L-Aspartate [cytosol] | several | - | - | -
t_LCysteine | L-Cysteine [boundary] <=> L-Cysteine [cytosol] | several | - | - | -
t_LGlutamate | L-Glutamate [boundary] <=> L-Glutamate [cytosol] | several | - | - | -
t_LGlutamine | L-Glutamine [boundary] <=> L-Glutamine [cytosol] | several | - | - | -
t_LHistidine | L-Histidine [boundary] <=> L-Histidine [cytosol] | several | - | - | -
t_LInositol | L-Inositol [boundary] <=> L-Inositol [cytosol] | several | - | - | -
t_LIsoleucine | L-Isoleucine [boundary] <=> L-Isoleucine [cytosol] | several | - | - | -
t_LLeucine | L-Leucine [boundary] <=> L-Leucine [cytosol] | several | - | - | -
t_LLysine | L-Lysine [boundary] <=> L-Lysine [cytosol] | several | - | - | -
t_LMethionine | L-Methionine [boundary] <=> L-Methionine [cytosol] | several | - | - | -
t_LPhenylalanine | L-Phenylalanine [boundary] <=> L-Phenylalanine [cytosol] | several | - | - | -
t_LThreonine | L-Threonine [boundary] <=> L-Threonine [cytosol] | several | - | - | -
t_LTryptophan | L-Tryptophan [boundary] <=> L-Tryptophan [cytosol] | several | - | - | -
t_LTyrosine | L-Tyrosine [boundary] <=> L-Tyrosine [cytosol] | several | - | - | -
t_LValine | L-Valine [boundary] <=> L-Valine [cytosol] | several | - | - | -
t_Maltose | Maltose [boundary] <=> Maltose [cytosol] | several | - | - | -
t_Niacin | Niacin [boundary] <=> Niacin [cytosol] | several | - | - | -
t_PPi | PPi [boundary] <=> PPi [cytosol] | several | - | - | -
t_XAN | XAN [boundary] <=> XAN [cytosol] | several | - | - | -
t_5Deoxyadenosine | 5'-Deoxyadenosine [boundary] <=> 5'-Deoxyadenosine [cytosol] | several | - | - | -
t_Acetoacetate | Acetoacetate [boundary] <=> Acetoacetate [cytosol] | several | - | - | -
t_CysGly | Cys-Gly [boundary] <=> Cys-Gly [cytosol] | several | - | - | -
t_Glycine | Glycine [boundary] <=> Glycine [cytosol] | several | - | - | -
t_Glycolaldehyde | Glycolaldehyde [boundary] <=> Glycolaldehyde [cytosol] | several | - | - | -
t_LProline | L-Proline [boundary] <=> L-Proline [cytosol] | several | - | - | -
t_Methanol | Methanol [boundary] <=> Methanol [cytosol] | several | - | - | -
t_NAcetylDglucosamine | N-Acetyl-D-glucosamine [boundary] <=> N-Acetyl-D-glucosamine [cytosol] | several | - | - | -
t_Putrescine | Putrescine [boundary] <=> Putrescine [cytosol] | several | - | - | -
t_Pyridoxal | Pyridoxal [boundary] <=> Pyridoxal [cytosol] | several | - | - | -
t_Riboflavin | Riboflavin [boundary] <=> Riboflavin [cytosol] | several | - | - | -
t_Sorbitol | Sorbitol [boundary] <=> Sorbitol [cytosol] | several | - | - | -
t_Spermidine | Spermidine [boundary] <=> Spermidine [cytosol] | several | - | - | -
t_Sucrose | Sucrose [boundary] <=> Sucrose [cytosol] | several | - | - | -
t_Taurine | Taurine [boundary] <=> Taurine [cytosol] | several | - | - | -
t_Thiamin | Thiamin [boundary] <=> Thiamin [cytosol] | several | - | - | -
t_Thymidine | Thymidine [boundary] <=> Thymidine [cytosol] | several | - | - | -
t_Thyminose | Thyminose [boundary] <=> Thyminose [cytosol] | several | - | - | -
t_Uracil | Uracil [boundary] <=> Uracil [cytosol] | several | - | - | -
t_Uridine | Uridine [boundary] <=> Uridine [cytosol] | several | - | - | -
t_Mn2+ | Mn2+ [boundary] <=> Mn2+ [cytosol] | several | - | - | -
t_Fumarate | Fumarate [boundary] <=> Fumarate [cytosol] | several | - | - | -
t_Adenine | Adenine [boundary] <=> Adenine [cytosol] | several | - | - | -
t_Nicotinamide | Nicotinamide [boundary] <=> Nicotinamide [cytosol] | several | - | - | -
t_Co2+ | Co2+ [boundary] <=> Co2+ [cytosol] | several | - | - | -
t_D-Glutamate | D-Glutamate [boundary] <=> D-Glutamate [cytosol] | several | - | - | -
t_Chorismate | Chorismate [boundary] <=> Chorismate [cytosol] | several | - | - | -
t_Folate | Folate [boundary] <=> Folate [cytosol] | several | - | - | -
t_Siroheme | Siroheme [boundary] <=> Siroheme [cytosol] | several | - | - | -
t_Menaquinone 7 | Menaquinone 7 [boundary] <=> Menaquinone 7 [cytosol] | several | - | - | -
rxn13727: NADH dehydrogenase (menaquinone-7 & 4 protons) | NADH [cytosol] + 5 H+ [cytosol] + Menaquinone 7 [cytosol] => NAD [cytosol] + mql7 [cytosol] + 4 H+ [extracellularC] | several | 1.6.5.3 | - | -
rxn12665: NADH dehydrogenase (Menaquinone 7 & 2 protons) | NADH [cytosol] + 3 H+ [cytosol] + Menaquinone 7 [cytosol] => NAD [cytosol] + mql7 [cytosol] + 2 H+ [extracellularC] | several | - | - | -
t_2-Demethylmenaquinone 8 | 2-Demethylmenaquinone 8 [boundary] <=> 2-Demethylmenaquinone 8 [cytosol] | several | - | - | -
rxn08974: NADH dehydrogenase (demethylmenaquinone-8 & 3 protons) (periplasm) | NADH [cytosol] + 2-Demethylmenaquinone 8 [cytosol] + H+ [extracellularC] => NAD [cytosol] + 2-Demethylmenaquinol 8 [cytosol] | several | 1.6.5.3 | - | -
rxn10124: NADH dehydrogenase (demethylmenaquinone-8 & 2.8 protons) | NADH [cytosol] + 3.8 H+ [cytosol] + 2-Demethylmenaquinone 8 [cytosol] => NAD [cytosol] + 2-Demethylmenaquinol 8 [cytosol] + 2.8 H+ [extracellularC] | several | 1.6.5.3 | - | -
t_Menaquinone 8 | Menaquinone 8 [boundary] <=> Menaquinone 8 [cytosol] | several | - | - | -
rxn08973: NADH dehydrogenase (menaquinone-8 & 3 protons) (periplasm) | NADH [cytosol] + 4 H+ [cytosol] + Menaquinone 8 [cytosol] => NAD [cytosol] + Menaquinol 8 [cytosol] + 3 H+ [extracellularC] | several | 1.6.5.3 | - | -
rxn10123: NADH dehydrogenase (menaquinone-8 & 2 protons) | NADH [cytosol] + 3 H+ [cytosol] + Menaquinone 8 [cytosol] => NAD [cytosol] + Menaquinol 8 [cytosol] + 2 H+ [extracellularC] | several | 1.6.5.3 | - | -
t_Ubiquinone-8 | Ubiquinone-8 [boundary] <=> Ubiquinone-8 [cytosol] | several | - | - | -
t_2-Oxobutyrate | 2-Oxobutyrate [boundary] <=> 2-Oxobutyrate [cytosol] | several | - | - | -
t_3MOP | 3MOP [boundary] <=> 3MOP [cytosol] | several | - | - | -
t_Glycerol-3-phosphate | Glycerol-3-phosphate [boundary] <=> Glycerol-3-phosphate [cytosol] | several | - | - | -
t_H+ | H+ [boundary] <=> H+ [cytosol] | several | - | - | -
t_Nicotinamide ribonucleotide | Nicotinamide ribonucleotide [boundary] <=> Nicotinamide ribonucleotide [cytosol] | several | - | - | -
t_PAN | PAN [boundary] <=> PAN [cytosol] | several | - | - | -
t_Pyridoxal phosphate | Pyridoxal phosphate [boundary] <=> Pyridoxal phosphate [cytosol] | several | - | - | -
t_Zn2+ | Zn2+ [boundary] <=> Zn2+ [cytosol] | several | - | - | -
t_1,2-Diacyl-sn-glycerol dioctadecanoyl | 1,2-Diacyl-sn-glycerol dioctadecanoyl [boundary] <=> 1,2-Diacyl-sn-glycerol dioctadecanoyl [cytosol] | several | - | - | -
t_meso-2,6-Diaminopimelate | meso-2,6-Diaminopimelate [boundary] <=> meso-2,6-Diaminopimelate [cytosol] | several | - | - | -
t_L-Serine | L-Serine [boundary] <=> L-Serine [cytosol] | several | - | - | -
t_D-Fructose | D-Fructose [boundary] <=> D-Fructose [cytosol] | several | - | - | -
t_Arabinan | Arabinan [boundary] <=> Arabinan [cytosol] | several | - | - | -
t_Starch | Starch [boundary] <=> Starch [cytosol] | several | - | - | -
t_octanoate | octanoate [boundary] <=> octanoate [cytosol] | several | - | - | -
t_Isovaleric_acid | Isovaleric acid [boundary] <=> Isovaleric acid [cytosol] | several | - | - | -
t_H2O2 | H2O2 [boundary] <=> H2O2 [cytosol] | several | - | - | -
rxn08972: NADH dehydrogenase (ubiquinone-8 & 3 protons) (periplasm) | NADH [cytosol] + 4 H+ [cytosol] + Ubiquinone-8 [cytosol] => NAD [cytosol] + Ubiquinol-8 [cytosol] + 3 H+ [extracellularC] | several | 1.6.5.3 | - | -
rxn06111: NADH:ubiquinone oxidoreductase | QH2 [cytosol] => Q [cytosol] + 2 H+ [extracellularC] | several | 1.6.5.3, 1.6.99.3 | - | -
rxn13726: NADH dehydrogenase (ubiquinone-8 & 4 protons) | NADH [cytosol] + 5 H+ [cytosol] + Ubiquinone-8 [cytosol] => NAD [cytosol] + Ubiquinol-8 [cytosol] + 4 H+ [extracellularC] | several | 1.6.5.3 | - | -
rxn13729: NADH dehydrogenase (methylmenaquinone-7 & 4 protons) | NADH [cytosol] + 5 H+ [cytosol] + methylmenaquinone 7 [cytosol] => NAD [cytosol] + methymenaquinol 7 [cytosol] + 4 H+ [extracellularC] | several | 1.6.5.3 | - | -
rxn10122: NADH dehydrogenase (ubiquinone-8 & 3.5 protons) | NADH [cytosol] + 4.5 H+ [cytosol] + Ubiquinone-8 [cytosol] => NAD [cytosol] + Ubiquinol-8 [cytosol] + 3.5 H+ [extracellularC] | several | 1.6.5.3 | - | -
t_Sulfite | Sulfite [boundary] <=> Sulfite [cytosol] | several | - | - | -